Organism: Mus musculus
Category: Metabolic

Description
A triglyceride (TG, triacylglycerol, TAG, or triacylglyceride) is an ester derived from glycerol and three fatty acids. Triglycerides are the main constituents of body fat in humans and other animals, as well as vegetable fat. They are also present in the blood to enable the bidirectional transference of adipose fat and blood glucose from the liver, and are a major component of human skin oils (Wikipedia). De novo biosynthesis of triglycerides is also known as the phosphatidic acid pathway, and it is mainly associated with the liver and adipose tissue. All membrane-localized enzymes are coloured dark green in the image. First, dihydroxyacetone phosphate (or glycerone phosphate) from glycolysis is used by the cytosolic enzyme glycerol-3-phosphate dehydrogenase [NAD(+)] to synthesize sn-glycerol 3-phosphate. Second, the mitochondrial outer membrane enzyme glycerol-3-phosphate acyltransferase esterifies an acyl-group to the sn-1 position of sn-glycerol 3-phosphate to form 1-acyl-sn-glycerol 3-phosphate (lysophosphatidic acid or LPA). The next three steps are localized to the endoplasmic reticulum membrane. The enzyme 1-acyl-sn-glycerol-3-phosphate acyltransferase converts LPA into phosphatidic acid (1,2-diacyl-sn-glycerol 3-phosphate) by esterifying an acyl-group to the sn-2 position of the glycerol backbone. Next, magnesium-dependent phosphatidate phosphatase catalyzes the conversion of phosphatidic acid into diacylglycerol. Last, the enzyme diacylglycerol O-acyltransferase synthesizes triacylglycerol from diacylglycerol and a fatty acyl-CoA.

Proteins
Diacylglycerol O-acyltransferase 1 (Dgat1, Q9Z2A7); Glycerol-3-phosphate acyltransferase 1, mitochondrial (Gpam, Q61586); Phosphatidate phosphatase LPIN1 (Lpin1, Q91ZP3); 1-acyl-sn-glycerol-3-phosphate acyltransferase beta (Agpat2, Q8K3K7); Glycerol-3-phosphate dehydrogenase [NAD(+)], cytoplasmic (Gpd1, P13707)

Metabolites
Anteisotridecanoyl-CoA; Coenzyme A; DG(20:0/a-13:0/0:0); Dihydroxyacetone phosphate; Eicosanoyl-CoA; Glycerol 3-phosphate; Hydrogen Ion; Isotetracosanoyl-CoA; LPA(20:0/0:0); NAD; NADH; PA(20:0/a-13:0); Phosphate; TG(20:0/a-13:0/i-24:0); Water

Steps
1. NADH + Dihydroxyacetone phosphate + Hydrogen Ion => NAD + Glycerol 3-phosphate; catalysed by Glycerol-3-phosphate dehydrogenase [NAD(+)], cytoplasmic (Gpd1)
2. Eicosanoyl-CoA + Glycerol 3-phosphate => Coenzyme A + LPA(20:0/0:0); catalysed by Glycerol-3-phosphate acyltransferase 1, mitochondrial (Gpam)
3. Transport: LPA(20:0/0:0) [Mitochondrial Outer Membrane] => LPA(20:0/0:0) [Endoplasmic Reticulum Membrane]
4. Anteisotridecanoyl-CoA + LPA(20:0/0:0) => Coenzyme A + PA(20:0/a-13:0); catalysed by 1-acyl-sn-glycerol-3-phosphate acyltransferase beta (Agpat2)
5. PA(20:0/a-13:0) + Water => Phosphate + DG(20:0/a-13:0/0:0); catalysed by Phosphatidate phosphatase LPIN1 (Lpin1)
6. Isotetracosanoyl-CoA + DG(20:0/a-13:0/0:0) => Coenzyme A + TG(20:0/a-13:0/i-24:0); catalysed by Diacylglycerol O-acyltransferase 1 (Dgat1)

Linked pathways
Glycolysis via Dihydroxyacetone phosphate

Pathway: De Novo Triacylglycerol Biosynthesis TG(20:0/a-13:0/i-24:0) (SMP0101987, PW103027)